AGORA2 Bacillus cereus BAG1O 3: Sulfur metabolism
Organism: Bacillus cereus BAG1O 3
12 reactions and 26 genes.

1. S-Alkyl-L-cysteine S-oxide alkyl-sulfenate-lyase
   S-Alkyl-L-cysteine S-oxide ⇌ 2-aminoacrylic acid + Alkyl sulfenate  (cytosol)
   Genes: WP_000122301.1 or ICA_RS19280 or ICA_RS03135 or WP_001175831.1 or WP_001201921.1

2. Adenosine phosphosulfate reductase (Menaquinol), EC 1.8.4.8
   Menaquinol 8 + Phosphoadenosine phosphosulfate → 2 H+ + Menaquinone 8 + adenosine 3,5-bismonophosphate(4-) + Sulfite  (cytosol)
   Genes: 1053169.3.3546_12.peg

3. Sulfite reductase (ferredoxin), EC 1.8.7.1
   3 Oxidized ferredoxin + 3 H2O + Hydrogen sulfide ⇌ 3 Reduced ferredoxin + 2 H+ + Sulfite  (cytosol)
   Genes: ICA_RS17185

4. sulfite reductase (NADPH2), EC 1.8.1.2
   5 H+ + 3 NADPH + Sulfite → 3 H2O + Hydrogen sulfide + 3 NADP+  (cytosol)
   Genes: 1053169.3.135_15.peg

5. Thiosulfate thiol sulfurtransferase
   2 Reduced glutathione + thiosulfate(2-) ⇌ Oxidized glutathione + Hydrogen sulfide + Sulfite  (cytosol)
   Genes: WP_001020767.1 or WP_016512292.1 or ICA_RS02450 or ICA_RS02285

6. thiol-containing-reductant:hydroperoxide oxidoreductase
   2 Aryl thiol + Hydroperoxide ⇌ H2O + alcohol + Oxidized thiol-containing reductant (R-S-S-R)  (cytosol)
   Genes: WP_000924420.1 or WP_000633711.1

7. 2-mercaptoethanesulfonate,acetoacetate:NADP+ oxidoreductase
   Acetoacetate + Coenzyme M + NADP+ ⇌ CO2 + NADPH + 2-(2-Oxopropylthio)ethanesulfonate  (cytosol)
   Genes: WP_001288078.1

8. S-Methyl-3-phospho-1-thio-D-glycerate phosphohydrolase
   H2O + S-Methyl-3-phospho-1-thio-D-glycerate ⇌ H+ + S-Methyl-1-thio-D-glycerate + phosphate  (cytosol)
   Genes: ICA_RS09230 or WP_000278475.1 or ICA_RS13430

9. Sulfoacetaldehyde acetyltransferase, EC 2.3.3.15
   phosphate + Sulfoacetaldehyde → Acetyl phosphate + H+ + Sulfite  (cytosol)
   Genes: ICA_RS12870

10. FMN-dependent monooxygenase taurine
   Reduced FMN + O2 + Taurine → Aminoacetaldehyde + FMN + H2O + H+ + Sulfite  (cytosol)
   Genes: WP_000422252.1 or ICA_RS09615

11. AMP,sulfite:thioredoxin-disulfide oxidoreductase(adenosine-5-phosphosulfate-forming), EC 1.8.4.10
   H2O + Phosphoadenosine phosphosulfate + Reduced thioredoxin → AMP + 2 H+ + phosphate + Sulfite + Oxidized thioredoxin  (cytosol)
   Genes: ICA_RS17200 and ICA_RS17200

12. Thioredoxin reductase (EC 1.8.1.9)
   H+ + NADPH + Oxidized thioredoxin ⇌ NADP+ + Reduced thioredoxin  (cytosol)
   Genes: ICA_RS23175 or ICA_RS19380 or ICA_RS16850 or ICA_RS20405

Genes: WP_000122301.1, ICA_RS19280, ICA_RS03135, WP_001175831.1, WP_001201921.1, 1053169.3.3546_12.peg, ICA_RS17185, WP_000924420.1, WP_000633711.1, WP_001288078.1, ICA_RS09230, WP_000278475.1, ICA_RS13430, ICA_RS17200, ICA_RS12870, 1053169.3.135_15.peg, WP_000422252.1, ICA_RS09615, ICA_RS23175, ICA_RS19380, ICA_RS16850, ICA_RS20405, WP_001020767.1, WP_016512292.1, ICA_RS02450, ICA_RS02285